Reactions with no subsystem in an organism or community that the file does not name (part 2 of 16)
Subsystem of community_NP (SophiaSantos/DesignOptimizationMicrobialCommunities), a genome-scale metabolic model of an organism or community that the file does not name. It holds 2073 reactions.

125. ATP + Succinate + CoA <=> ADP + Orthophosphate + Succinyl-CoA (damyloliticus) (R00405__cytop_damyloliticus)
   Succinate (damyloliticus) + CoA (damyloliticus) + ATP (damyloliticus) ⇌ Succinyl-CoA (damyloliticus) + ADP (damyloliticus) + Orthophosphate (damyloliticus)  (cytoplasmic (damyloliticus))

126. Orthophosphate + Xanthosine <=> alpha-D-Ribose 1-phosphate + Xanthine (damyloliticus) (R02297__cytop_damyloliticus)
   Xanthosine (damyloliticus) + Orthophosphate (damyloliticus) ⇌ alpha-D-Ribose 1-phosphate (damyloliticus) + Xanthine (damyloliticus)  (cytoplasmic (damyloliticus))

127. Uridine + Orthophosphate <=> Uracil + alpha-D-Ribose 1-phosphate (damyloliticus) (R01876__cytop_damyloliticus)
   Uridine (damyloliticus) + Orthophosphate (damyloliticus) ⇌ alpha-D-Ribose 1-phosphate (damyloliticus) + Uracil (damyloliticus)  (cytoplasmic (damyloliticus))

128. Orthophosphate + Nicotinamide-beta-riboside <=> alpha-D-Ribose 1-phosphate + H+ + Nicotinamide (damyloliticus) (R02294__cytop_damyloliticus)
   Nicotinamide-beta-riboside (damyloliticus) + Orthophosphate (damyloliticus) ⇌ Nicotinamide (damyloliticus) + alpha-D-Ribose 1-phosphate (damyloliticus) + H+ (damyloliticus)  (cytoplasmic (damyloliticus))

129. (S)-2-Acetolactate + NADPH + H+ <=> NADP+ + (R)-2,3-Dihydroxy-3-methylbutanoate (damyloliticus) (R04439__cytop_damyloliticus)
   NADPH (damyloliticus) + (S)-2-Acetolactate (damyloliticus) + H+ (damyloliticus) ⇌ NADP+ (damyloliticus) + (R)-2,3-Dihydroxy-3-methylbutanoate (damyloliticus)  (cytoplasmic (damyloliticus))

130. (R)-2,3-Dihydroxy-3-methylbutanoate => 3-Methyl-2-oxobutanoic acid + H2O (damyloliticus) (R04441__cytop_damyloliticus)
   (R)-2,3-Dihydroxy-3-methylbutanoate (damyloliticus) → H2O (damyloliticus) + 3-Methyl-2-oxobutanoic acid (damyloliticus)  (cytoplasmic (damyloliticus))

131. 2-Dehydropantoate <=> 3-Methyl-2-oxobutanoic acid + Formaldehyde (damyloliticus) (R01216__cytop_damyloliticus)
   2-Dehydropantoate (damyloliticus) ⇌ Formaldehyde (damyloliticus) + 3-Methyl-2-oxobutanoic acid (damyloliticus)  (cytoplasmic (damyloliticus))

132. NADH + Ammonia + H+ + 3-Methyl-2-oxobutanoic acid <=> H2O + NAD+ + L-Valine (damyloliticus) (R01434__cytop_damyloliticus)
   Ammonia (damyloliticus) + NADH (damyloliticus) + 3-Methyl-2-oxobutanoic acid (damyloliticus) + H+ (damyloliticus) ⇌ L-Valine (damyloliticus) + NAD+ (damyloliticus) + H2O (damyloliticus)  (cytoplasmic (damyloliticus))

133. Dihydrolipoylprotein + NAD+ => Lipoylprotein + NADH + H+ (damyloliticus) (R03815__cytop_damyloliticus)
   NAD+ (damyloliticus) + Dihydrolipoylprotein (damyloliticus) → Lipoylprotein (damyloliticus) + NADH (damyloliticus) + H+ (damyloliticus)  (cytoplasmic (damyloliticus))

134. Methylglyoxal + NAD+ + H2O <=> Pyruvate + NADH + H+ (damyloliticus) (R00203__cytop_damyloliticus)
   Methylglyoxal (damyloliticus) + NAD+ (damyloliticus) + H2O (damyloliticus) ⇌ NADH (damyloliticus) + Pyruvate (damyloliticus) + H+ (damyloliticus)  (cytoplasmic (damyloliticus))

135. L-Glutamate + NADP+ + H2O <=> 2-Oxoglutarate + Ammonia + NADPH + H+ (damyloliticus) (R00248__cytop_damyloliticus)
   NADP+ (damyloliticus) + L-Glutamate (damyloliticus) + H2O (damyloliticus) ⇌ NADPH (damyloliticus) + Ammonia (damyloliticus) + 2-Oxoglutarate (damyloliticus) + H+ (damyloliticus)  (cytoplasmic (damyloliticus))

136. L-Glutamate + 4-Methyl-2-oxopentanoate <=> 2-Oxoglutarate + L-Leucine (damyloliticus) (R01090__cytop_damyloliticus)
   4-Methyl-2-oxopentanoate (damyloliticus) + L-Glutamate (damyloliticus) ⇌ L-Leucine (damyloliticus) + 2-Oxoglutarate (damyloliticus)  (cytoplasmic (damyloliticus))

137. L-Aspartate + 2-Oxoglutarate <=> Oxaloacetate + L-Glutamate (damyloliticus) (R00355__cytop_damyloliticus)
   L-Aspartate (damyloliticus) + 2-Oxoglutarate (damyloliticus) ⇌ Oxaloacetate (damyloliticus) + L-Glutamate (damyloliticus)  (cytoplasmic (damyloliticus))

138. ATP + H2O + tRNA(Glu) + L-Glutamate => Diphosphate + L-Glutamyl-tRNA(Glu) + AMP (damyloliticus) (R05578__cytop_damyloliticus)
   ATP (damyloliticus) + H2O (damyloliticus) + tRNA(Glu) (damyloliticus) + L-Glutamate (damyloliticus) → Diphosphate (damyloliticus) + L-Glutamyl-tRNA(Glu) (damyloliticus) + AMP (damyloliticus)  (cytoplasmic (damyloliticus))

139. 0.1510297068141267 L-Histidyl-tRNA(His) + 0.6319169210638869 L-Glutamyl-tRNA(Glu) + 0.3993637467418142 L-Prolyl-tRNA(Pro) + 0.3104230523034746 L-Asparaginyl-tRNA(Asn) + 0.661145637276239 Glycyl-tRNA(Gly) + 0.09651198839696089 L-Tryptophanyl-tRNA(Trp) + 0.5769370015620378 L-Seryl-tRNA(Ser) + 0.7616413588316605 L-Valyl-tRNA(Val) + 0.7725801178358316 L-Isoleucyl-tRNA(Ile) + 0.5846403529734258 L-Alanyl-tRNA + 0.9677610330249419 L-Leucyl-tRNA + 0.5430862745028529 L-Arginyl-tRNA(Arg) + 0.5134833955076619 L-Lysyl-tRNA + 0.2920670663689101 L-Phenylalanyl-tRNA(Phe) + 0.4016527425897695 L-Aspartyl-tRNA(Asp) + 0.20781441150378668 L-Methionyl-tRNA + 0.06638087959070332 L-Cysteinyl-tRNA(Cys) + 0.4076613566906521 L-Tyrosyl-tRNA(Tyr) + 0.43057332474566606 L-Threonyl-tRNA(Thr) + 0.15270243454917093 Glutaminyl-tRNA => 0.1510297068141267 tRNA(His) + 0.06638087959070332 tRNA(Cys) + 0.4076613566906521 tRNA(Tyr) + 0.5430862745028529 tRNA(Arg) + 0.7725801178358316 tRNA(Ile) + 0.5769370015620378 tRNA(Ser) + 0.15270243454917093 tRNA(Gln) + 1 e-Protein + 0.20781441150378668 tRNA(Met) + 0.661145637276239 tRNA(Gly) + 8.929372802873573 H2O + 0.3104230523034746 tRNA(Asn) + 0.2920670663689101 tRNA(Phe) + 0.43057332474566606 tRNA(Thr) + 0.7616413588316605 tRNA(Val) + 0.9677610330249419 tRNA(Leu) + 0.3993637467418142 tRNA(Pro) + 0.09651198839696089 tRNA(Trp) + 0.5846403529734258 tRNA(ala) + 0.6319169210638869 tRNA(Glu) + 0.4016527425897695 tRNA(Asp) + 0.5134833955076619 tRNA(Lys) (damyloliticus) (e_Protein__cytop_damyloliticus)
   0.513483 L-Lysyl-tRNA (damyloliticus) + 0.15103 L-Histidyl-tRNA(His) (damyloliticus) + 0.401653 L-Aspartyl-tRNA(Asp) (damyloliticus) + 0.77258 L-Isoleucyl-tRNA(Ile) (damyloliticus) + 0.631917 L-Glutamyl-tRNA(Glu) (damyloliticus) + 0.543086 L-Arginyl-tRNA(Arg) (damyloliticus) + 0.0663809 L-Cysteinyl-tRNA(Cys) (damyloliticus) + 0.967761 L-Leucyl-tRNA (damyloliticus) + 0.292067 L-Phenylalanyl-tRNA(Phe) (damyloliticus) + 0.407661 L-Tyrosyl-tRNA(Tyr) (damyloliticus) + 0.096512 L-Tryptophanyl-tRNA(Trp) (damyloliticus) + 0.207814 L-Methionyl-tRNA (damyloliticus) + 0.152702 Glutaminyl-tRNA (damyloliticus) + 0.58464 L-Alanyl-tRNA (damyloliticus) + 0.310423 L-Asparaginyl-tRNA(Asn) (damyloliticus) + 0.661146 Glycyl-tRNA(Gly) (damyloliticus) + 0.761641 L-Valyl-tRNA(Val) (damyloliticus) + 0.399364 L-Prolyl-tRNA(Pro) (damyloliticus) + 0.576937 L-Seryl-tRNA(Ser) (damyloliticus) + 0.430573 L-Threonyl-tRNA(Thr) (damyloliticus) → 0.576937 tRNA(Ser) (damyloliticus) + 8.92937 H2O (damyloliticus) + 0.401653 tRNA(Asp) (damyloliticus) + 0.207814 tRNA(Met) (damyloliticus) + 0.513483 tRNA(Lys) (damyloliticus) + 0.310423 tRNA(Asn) (damyloliticus) + 0.0663809 tRNA(Cys) (damyloliticus) + 0.761641 tRNA(Val) (damyloliticus) + 0.096512 tRNA(Trp) (damyloliticus) + 0.430573 tRNA(Thr) (damyloliticus) + 0.661146 tRNA(Gly) (damyloliticus) + 0.15103 tRNA(His) (damyloliticus) + 0.407661 tRNA(Tyr) (damyloliticus) + 0.399364 tRNA(Pro) (damyloliticus) + 0.58464 tRNA(Ala) (damyloliticus) + 0.292067 tRNA(Phe) (damyloliticus) + 0.543086 tRNA(Arg) (damyloliticus) + 0.631917 tRNA(Glu) (damyloliticus) + 0.967761 tRNA(Leu) (damyloliticus) + 0.77258 tRNA(Ile) (damyloliticus) + 0.152702 tRNA(Gln) (damyloliticus) + e-Protein (damyloliticus)  (cytoplasmic (damyloliticus))

140. ATP + H2O + tRNA(Ala) + L-Alanine => Diphosphate + AMP + L-Alanyl-tRNA (damyloliticus) (R03038__cytop_damyloliticus)
   L-Alanine (damyloliticus) + tRNA(Ala) (damyloliticus) + ATP (damyloliticus) + H2O (damyloliticus) → L-Alanyl-tRNA (damyloliticus) + Diphosphate (damyloliticus) + AMP (damyloliticus)  (cytoplasmic (damyloliticus))

141. ATP + H2O + tRNA(Arg) + L-Arginine => Diphosphate + AMP + L-Arginyl-tRNA(Arg) (damyloliticus) (R03646__cytop_damyloliticus)
   ATP (damyloliticus) + L-Arginine (damyloliticus) + H2O (damyloliticus) + tRNA(Arg) (damyloliticus) → Diphosphate (damyloliticus) + L-Arginyl-tRNA(Arg) (damyloliticus) + AMP (damyloliticus)  (cytoplasmic (damyloliticus))

142. ATP + H2O + tRNA(Asn) + L-Asparagine => Diphosphate + AMP + L-Asparaginyl-tRNA(Asn) (damyloliticus) (R03648__cytop_damyloliticus)
   tRNA(Asn) (damyloliticus) + L-Asparagine (damyloliticus) + ATP (damyloliticus) + H2O (damyloliticus) → Diphosphate (damyloliticus) + L-Asparaginyl-tRNA(Asn) (damyloliticus) + AMP (damyloliticus)  (cytoplasmic (damyloliticus))

143. ATP + H2O + tRNA(Asp) + L-Aspartate => Diphosphate + L-Aspartyl-tRNA(Asp) + AMP (damyloliticus) (R05577__cytop_damyloliticus)
   tRNA(Asp) (damyloliticus) + L-Aspartate (damyloliticus) + ATP (damyloliticus) + H2O (damyloliticus) → Diphosphate (damyloliticus) + L-Aspartyl-tRNA(Asp) (damyloliticus) + AMP (damyloliticus)  (cytoplasmic (damyloliticus))

144. ATP + H2O + tRNA(Cys) + L-Cysteine => Diphosphate + AMP + L-Cysteinyl-tRNA(Cys) (damyloliticus) (R03650__cytop_damyloliticus)
   L-Cysteine (damyloliticus) + tRNA(Cys) (damyloliticus) + ATP (damyloliticus) + H2O (damyloliticus) → Diphosphate (damyloliticus) + L-Cysteinyl-tRNA(Cys) (damyloliticus) + AMP (damyloliticus)  (cytoplasmic (damyloliticus))

145. ATP + H2O + tRNA(Gln) + L-Glutamine => Diphosphate + AMP + Glutaminyl-tRNA (damyloliticus) (R03652__cytop_damyloliticus)
   L-Glutamine (damyloliticus) + ATP (damyloliticus) + H2O (damyloliticus) + tRNA(Gln) (damyloliticus) → Glutaminyl-tRNA (damyloliticus) + Diphosphate (damyloliticus) + AMP (damyloliticus)  (cytoplasmic (damyloliticus))

146. ATP + H2O + tRNA(Gly) + Glycine => Diphosphate + AMP + Glycyl-tRNA(Gly) (damyloliticus) (R03654__cytop_damyloliticus)
   Glycine (damyloliticus) + tRNA(Gly) (damyloliticus) + ATP (damyloliticus) + H2O (damyloliticus) → Diphosphate (damyloliticus) + Glycyl-tRNA(Gly) (damyloliticus) + AMP (damyloliticus)  (cytoplasmic (damyloliticus))

147. ATP + H2O + tRNA(His) + L-Histidine => Diphosphate + L-Histidyl-tRNA(His) + AMP (damyloliticus) (R03655__cytop_damyloliticus)
   L-Histidine (damyloliticus) + tRNA(His) (damyloliticus) + ATP (damyloliticus) + H2O (damyloliticus) → Diphosphate (damyloliticus) + L-Histidyl-tRNA(His) (damyloliticus) + AMP (damyloliticus)  (cytoplasmic (damyloliticus))

148. ATP + H2O + tRNA(Ile) + L-Isoleucine => Diphosphate + AMP + L-Isoleucyl-tRNA(Ile) (damyloliticus) (R03656__cytop_damyloliticus)
   L-Isoleucine (damyloliticus) + ATP (damyloliticus) + H2O (damyloliticus) + tRNA(Ile) (damyloliticus) → Diphosphate (damyloliticus) + L-Isoleucyl-tRNA(Ile) (damyloliticus) + AMP (damyloliticus)  (cytoplasmic (damyloliticus))

149. ATP + H2O + tRNA(Leu) + L-Leucine => Diphosphate + AMP + L-Leucyl-tRNA (damyloliticus) (R03657__cytop_damyloliticus)
   L-Leucine (damyloliticus) + ATP (damyloliticus) + H2O (damyloliticus) + tRNA(Leu) (damyloliticus) → Diphosphate (damyloliticus) + AMP (damyloliticus) + L-Leucyl-tRNA (damyloliticus)  (cytoplasmic (damyloliticus))

150. ATP + H2O + tRNA(Lys) + L-Lysine => Diphosphate + AMP + L-Lysyl-tRNA (damyloliticus) (R03658__cytop_damyloliticus)
   tRNA(Lys) (damyloliticus) + L-Lysine (damyloliticus) + ATP (damyloliticus) + H2O (damyloliticus) → L-Lysyl-tRNA (damyloliticus) + Diphosphate (damyloliticus) + AMP (damyloliticus)  (cytoplasmic (damyloliticus))

151. ATP + H2O + tRNA(Met) + L-Methionine => Diphosphate + AMP + L-Methionyl-tRNA (damyloliticus) (R03659__cytop_damyloliticus)
   tRNA(Met) (damyloliticus) + L-Methionine (damyloliticus) + ATP (damyloliticus) + H2O (damyloliticus) → Diphosphate (damyloliticus) + AMP (damyloliticus) + L-Methionyl-tRNA (damyloliticus)  (cytoplasmic (damyloliticus))

152. ATP + H2O + tRNA(Phe) + L-Phenylalanine => Diphosphate + AMP + L-Phenylalanyl-tRNA(Phe) (damyloliticus) (R03660__cytop_damyloliticus)
   L-Phenylalanine (damyloliticus) + ATP (damyloliticus) + H2O (damyloliticus) + tRNA(Phe) (damyloliticus) → Diphosphate (damyloliticus) + AMP (damyloliticus) + L-Phenylalanyl-tRNA(Phe) (damyloliticus)  (cytoplasmic (damyloliticus))

153. ATP + H2O + tRNA(Pro) + L-Proline => Diphosphate + AMP + L-Prolyl-tRNA(Pro) (damyloliticus) (R03661__cytop_damyloliticus)
   tRNA(Pro) (damyloliticus) + ATP (damyloliticus) + H2O (damyloliticus) + L-Proline (damyloliticus) → Diphosphate (damyloliticus) + AMP (damyloliticus) + L-Prolyl-tRNA(Pro) (damyloliticus)  (cytoplasmic (damyloliticus))

154. ATP + H2O + tRNA(Ser) + L-Serine => Diphosphate + AMP + L-Seryl-tRNA(Ser) (damyloliticus) (R03662__cytop_damyloliticus)
   L-Serine (damyloliticus) + tRNA(Ser) (damyloliticus) + ATP (damyloliticus) + H2O (damyloliticus) → Diphosphate (damyloliticus) + AMP (damyloliticus) + L-Seryl-tRNA(Ser) (damyloliticus)  (cytoplasmic (damyloliticus))

155. ATP + H2O + tRNA(Thr) + L-Threonine => Diphosphate + L-Threonyl-tRNA(Thr) + AMP (damyloliticus) (R03663__cytop_damyloliticus)
   L-Threonine (damyloliticus) + tRNA(Thr) (damyloliticus) + ATP (damyloliticus) + H2O (damyloliticus) → Diphosphate (damyloliticus) + AMP (damyloliticus) + L-Threonyl-tRNA(Thr) (damyloliticus)  (cytoplasmic (damyloliticus))

156. ATP + H2O + tRNA(Trp) + L-Tryptophan => Diphosphate + AMP + L-Tryptophanyl-tRNA(Trp) (damyloliticus) (R03664__cytop_damyloliticus)
   L-Tryptophan (damyloliticus) + tRNA(Trp) (damyloliticus) + ATP (damyloliticus) + H2O (damyloliticus) → Diphosphate (damyloliticus) + AMP (damyloliticus) + L-Tryptophanyl-tRNA(Trp) (damyloliticus)  (cytoplasmic (damyloliticus))

157. ATP + H2O + L-Tyrosine + tRNA(Tyr) => Diphosphate + AMP + L-Tyrosyl-tRNA(Tyr) (damyloliticus) (R02918__cytop_damyloliticus)
   tRNA(Tyr) (damyloliticus) + ATP (damyloliticus) + H2O (damyloliticus) + L-Tyrosine (damyloliticus) → Diphosphate (damyloliticus) + AMP (damyloliticus) + L-Tyrosyl-tRNA(Tyr) (damyloliticus)  (cytoplasmic (damyloliticus))

158. ATP + H2O + tRNA(Val) + L-Valine => Diphosphate + AMP + L-Valyl-tRNA(Val) (damyloliticus) (R03665__cytop_damyloliticus)
   tRNA(Val) (damyloliticus) + L-Valine (damyloliticus) + ATP (damyloliticus) + H2O (damyloliticus) → Diphosphate (damyloliticus) + L-Valyl-tRNA(Val) (damyloliticus) + AMP (damyloliticus)  (cytoplasmic (damyloliticus))

159. Glutathione + H2O <=> Cys-Gly + L-Glutamate (damyloliticus) (R00494__cytop_damyloliticus)
   H2O (damyloliticus) + Glutathione (damyloliticus) ⇌ Cys-Gly (damyloliticus) + L-Glutamate (damyloliticus)  (cytoplasmic (damyloliticus))

160. Cys-Gly + H2O <=> L-Cysteine + Glycine (damyloliticus) (R00899__cytop_damyloliticus)
   Cys-Gly (damyloliticus) + H2O (damyloliticus) ⇌ L-Cysteine (damyloliticus) + Glycine (damyloliticus)  (cytoplasmic (damyloliticus))

161. L-Serine + Hydrogen sulfide <=> L-Cysteine + H2O (damyloliticus) (R00891__cytop_damyloliticus)
   L-Serine (damyloliticus) + Hydrogen sulfide (damyloliticus) ⇌ L-Cysteine (damyloliticus) + H2O (damyloliticus)  (cytoplasmic (damyloliticus))

162. ATP + 5-Phosphoribosylamine + Glycine => ADP + Orthophosphate + 5'-Phosphoribosylglycinamide (damyloliticus) (R04144__cytop_damyloliticus)
   5-Phosphoribosylamine (damyloliticus) + Glycine (damyloliticus) + ATP (damyloliticus) → ADP (damyloliticus) + 5'-Phosphoribosylglycinamide (damyloliticus) + Orthophosphate (damyloliticus)  (cytoplasmic (damyloliticus))

163. 10-Formyltetrahydrofolate + 5'-Phosphoribosylglycinamide => Tetrahydrofolate + 5'-Phosphoribosyl-N-formylglycinamide (damyloliticus) (R04325__cytop_damyloliticus)
   5'-Phosphoribosylglycinamide (damyloliticus) + 10-Formyltetrahydrofolate (damyloliticus) → Tetrahydrofolate (damyloliticus) + 5'-Phosphoribosyl-N-formylglycinamide (damyloliticus)  (cytoplasmic (damyloliticus))

164. ATP + 5'-Phosphoribosyl-N-formylglycinamide + L-Glutamine + H2O => ADP + Orthophosphate + 2-(Formamido)-N1-(5'-phosphoribosyl)acetamidine + L-Glutamate (damyloliticus) (R04463__cytop_damyloliticus)
   L-Glutamine (damyloliticus) + 5'-Phosphoribosyl-N-formylglycinamide (damyloliticus) + ATP (damyloliticus) + H2O (damyloliticus) → ADP (damyloliticus) + Orthophosphate (damyloliticus) + L-Glutamate (damyloliticus) + 2-(Formamido)-N1-(5'-phosphoribosyl)acetamidine (damyloliticus)  (cytoplasmic (damyloliticus))

165. ATP + 2-(Formamido)-N1-(5'-phosphoribosyl)acetamidine <=> ADP + Orthophosphate + Aminoimidazole ribotide (damyloliticus) (R04208__cytop_damyloliticus)
   ATP (damyloliticus) + 2-(Formamido)-N1-(5'-phosphoribosyl)acetamidine (damyloliticus) ⇌ ADP (damyloliticus) + Orthophosphate (damyloliticus) + Aminoimidazole ribotide (damyloliticus)  (cytoplasmic (damyloliticus))

166. Aminoimidazole ribotide + S-Adenosyl-L-methionine => 4-Amino-2-methyl-5-(phosphooxymethyl)pyrimidine + 5'-Deoxyadenosine + L-Methionine + Formate + CO (damyloliticus) (R03472__cytop_damyloliticus)
   S-Adenosyl-L-methionine (damyloliticus) + Aminoimidazole ribotide (damyloliticus) → 5'-Deoxyadenosine (damyloliticus) + L-Methionine (damyloliticus) + CO (damyloliticus) + 4-Amino-2-methyl-5-(phosphooxymethyl)pyrimidine (damyloliticus) + Formate (damyloliticus)  (cytoplasmic (damyloliticus))

167. ATP + 4-Amino-2-methyl-5-(phosphooxymethyl)pyrimidine <=> ADP + 4-Amino-5-hydroxymethyl-2-methylpyrimidine diphosphate (damyloliticus) (R04509__cytop_damyloliticus)
   ATP (damyloliticus) + 4-Amino-2-methyl-5-(phosphooxymethyl)pyrimidine (damyloliticus) ⇌ 4-Amino-5-hydroxymethyl-2-methylpyrimidine diphosphate (damyloliticus) + ADP (damyloliticus)  (cytoplasmic (damyloliticus))

168. H+ + 4-Amino-5-hydroxymethyl-2-methylpyrimidine diphosphate + 2-(2-Carboxy-4-methylthiazol-5-yl)ethyl phosphate => Diphosphate + CO2 + Thiamin monophosphate (damyloliticus) (R10712__cytop_damyloliticus)
   4-Amino-5-hydroxymethyl-2-methylpyrimidine diphosphate (damyloliticus) + 2-(2-Carboxy-4-methylthiazol-5-yl)ethyl phosphate (damyloliticus) + H+ (damyloliticus) → Diphosphate (damyloliticus) + Thiamin monophosphate (damyloliticus) + CO2 (damyloliticus)  (cytoplasmic (damyloliticus))

169. Thiamin diphosphate + H2O <=> Thiamin monophosphate + Orthophosphate (damyloliticus) (R00615__cytop_damyloliticus)
   Thiamin diphosphate (damyloliticus) + H2O (damyloliticus) ⇌ Thiamin monophosphate (damyloliticus) + Orthophosphate (damyloliticus)  (cytoplasmic (damyloliticus))

170. 5 Orthophosphate + Starch => 5 D-Glucose 1-phosphate + Amylose (damyloliticus) (R02111__cytop_damyloliticus)
   5 Orthophosphate (damyloliticus) + Starch (damyloliticus) → Amylose (damyloliticus) + 5 D-Glucose 1-phosphate (damyloliticus)  (cytoplasmic (damyloliticus))

171. 2 D-Glucose + 2 Amylose <=> 2 H2O + Starch (damyloliticus) (R02110__cytop_damyloliticus)
   2 Amylose (damyloliticus) + 2 D-Glucose (damyloliticus) ⇌ 2 H2O (damyloliticus) + Starch (damyloliticus)  (cytoplasmic (damyloliticus))

172. ATP + D-Glucose 1-phosphate => Diphosphate + ADP-glucose (damyloliticus) (R00948__cytop_damyloliticus)
   D-Glucose 1-phosphate (damyloliticus) + ATP (damyloliticus) → Diphosphate (damyloliticus) + ADP-glucose (damyloliticus)  (cytoplasmic (damyloliticus))

173. 3 ADP-glucose => 3 ADP + Amylose (damyloliticus) (R02421__cytop_damyloliticus)
   3 ADP-glucose (damyloliticus) → Amylose (damyloliticus) + 3 ADP (damyloliticus)  (cytoplasmic (damyloliticus))

174. D-Glucose 1-phosphate <=> alpha-D-Glucose 6-phosphate (damyloliticus) (R00959__cytop_damyloliticus)
   D-Glucose 1-phosphate (damyloliticus) ⇌ alpha-D-Glucose 6-phosphate (damyloliticus)  (cytoplasmic (damyloliticus))

175. alpha-D-Glucose 6-phosphate <=> beta-D-Glucose 6-phosphate (damyloliticus) (R02739__cytop_damyloliticus)
   alpha-D-Glucose 6-phosphate (damyloliticus) ⇌ beta-D-Glucose 6-phosphate (damyloliticus)  (cytoplasmic (damyloliticus))

176. beta-D-Glucose 6-phosphate <=> beta-D-Fructose 6-phosphate (damyloliticus) (R03321__cytop_damyloliticus)
   beta-D-Glucose 6-phosphate (damyloliticus) ⇌ beta-D-Fructose 6-phosphate (damyloliticus)  (cytoplasmic (damyloliticus))

177. D-Mannose 6-phosphate <=> beta-D-Fructose 6-phosphate (damyloliticus) (R01819__cytop_damyloliticus)
   D-Mannose 6-phosphate (damyloliticus) ⇌ beta-D-Fructose 6-phosphate (damyloliticus)  (cytoplasmic (damyloliticus))

178. D-arabino-Hex-3-ulose 6-phosphate <=> beta-D-Fructose 6-phosphate (damyloliticus) (R09780__cytop_damyloliticus)
   D-arabino-Hex-3-ulose 6-phosphate (damyloliticus) ⇌ beta-D-Fructose 6-phosphate (damyloliticus)  (cytoplasmic (damyloliticus))

179. alpha-D-Glucose 6-phosphate <=> beta-D-Fructose 6-phosphate (damyloliticus) (R02740__cytop_damyloliticus)
   alpha-D-Glucose 6-phosphate (damyloliticus) ⇌ beta-D-Fructose 6-phosphate (damyloliticus)  (cytoplasmic (damyloliticus))

180. beta-D-Fructose 6-phosphate + D-Glyceraldehyde 3-phosphate <=> D-Erythrose 4-phosphate + D-Xylulose 5-phosphate (damyloliticus) (R01830__cytop_damyloliticus)
   D-Glyceraldehyde 3-phosphate (damyloliticus) + beta-D-Fructose 6-phosphate (damyloliticus) ⇌ D-Erythrose 4-phosphate (damyloliticus) + D-Xylulose 5-phosphate (damyloliticus)  (cytoplasmic (damyloliticus))

181. Sedoheptulose 1,7-bisphosphate <=> Glycerone phosphate + D-Erythrose 4-phosphate (damyloliticus) (R01829__cytop_damyloliticus)
   Sedoheptulose 1,7-bisphosphate (damyloliticus) ⇌ D-Erythrose 4-phosphate (damyloliticus) + Glycerone phosphate (damyloliticus)  (cytoplasmic (damyloliticus))

182. D-Fructose 1,6-bisphosphate <=> Glycerone phosphate + D-Glyceraldehyde 3-phosphate (damyloliticus) (R01068__cytop_damyloliticus)
   D-Fructose 1,6-bisphosphate (damyloliticus) ⇌ D-Glyceraldehyde 3-phosphate (damyloliticus) + Glycerone phosphate (damyloliticus)  (cytoplasmic (damyloliticus))

183. beta-D-Fructose 1,6-bisphosphate <=> Glycerone phosphate + D-Glyceraldehyde 3-phosphate (damyloliticus) (R01070__cytop_damyloliticus)
   beta-D-Fructose 1,6-bisphosphate (damyloliticus) ⇌ D-Glyceraldehyde 3-phosphate (damyloliticus) + Glycerone phosphate (damyloliticus)  (cytoplasmic (damyloliticus))

184. D-Fructose 1-phosphate <=> Glycerone phosphate + D-Glyceraldehyde (damyloliticus) (R02568__cytop_damyloliticus)
   D-Fructose 1-phosphate (damyloliticus) ⇌ D-Glyceraldehyde (damyloliticus) + Glycerone phosphate (damyloliticus)  (cytoplasmic (damyloliticus))

185. D-Glyceraldehyde 3-phosphate <=> Glycerone phosphate (damyloliticus) (R01015__cytop_damyloliticus)
   D-Glyceraldehyde 3-phosphate (damyloliticus) ⇌ Glycerone phosphate (damyloliticus)  (cytoplasmic (damyloliticus))

186. Sedoheptulose 7-phosphate + D-Glyceraldehyde 3-phosphate <=> D-Ribose 5-phosphate + D-Xylulose 5-phosphate (damyloliticus) (R01641__cytop_damyloliticus)
   D-Glyceraldehyde 3-phosphate (damyloliticus) + Sedoheptulose 7-phosphate (damyloliticus) ⇌ D-Ribose 5-phosphate (damyloliticus) + D-Xylulose 5-phosphate (damyloliticus)  (cytoplasmic (damyloliticus))

187. D-Ribose 5-phosphate + D-Glyceraldehyde 3-phosphate + Ammonia => Pyridoxal phosphate + 4 H2O + Orthophosphate (damyloliticus) (R10088__cytop_damyloliticus)
   D-Ribose 5-phosphate (damyloliticus) + D-Glyceraldehyde 3-phosphate (damyloliticus) + Ammonia (damyloliticus) → Pyridoxal phosphate (damyloliticus) + Orthophosphate (damyloliticus) + 4 H2O (damyloliticus)  (cytoplasmic (damyloliticus))

188. UMP + Orthophosphate <=> Uracil + D-Ribose 1,5-bisphosphate (damyloliticus) (R10838__cytop_damyloliticus)
   Orthophosphate (damyloliticus) + UMP (damyloliticus) ⇌ Uracil (damyloliticus) + D-Ribose 1,5-bisphosphate (damyloliticus)  (cytoplasmic (damyloliticus))

189. D-Ribose 1,5-bisphosphate <=> D-Ribulose 1,5-bisphosphate (damyloliticus) (R10555__cytop_damyloliticus)
   D-Ribose 1,5-bisphosphate (damyloliticus) ⇌ D-Ribulose 1,5-bisphosphate (damyloliticus)  (cytoplasmic (damyloliticus))

190. 2 H2O + D-Ribulose 1,5-bisphosphate => 4 H+ + 3-Phospho-D-glycerate + 2-Phosphoglycolate (damyloliticus) (R03140__cytop_damyloliticus)
   D-Ribulose 1,5-bisphosphate (damyloliticus) + 2 H2O (damyloliticus) → 2-Phosphoglycolate (damyloliticus) + 3-Phospho-D-glycerate (damyloliticus) + 4 H+ (damyloliticus)  (cytoplasmic (damyloliticus))

191. 2-Phosphoglycolate + H2O => Glycolate + Orthophosphate (damyloliticus) (R01334__cytop_damyloliticus)
   2-Phosphoglycolate (damyloliticus) + H2O (damyloliticus) → Glycolate (damyloliticus) + Orthophosphate (damyloliticus)  (cytoplasmic (damyloliticus))

192. Glycolate + NAD+ <=> Glyoxylate + NADH + H+ (damyloliticus) (R00717__cytop_damyloliticus)
   Glycolate (damyloliticus) + NAD+ (damyloliticus) ⇌ Glyoxylate (damyloliticus) + NADH (damyloliticus) + H+ (damyloliticus)  (cytoplasmic (damyloliticus))

193. L-Malyl-CoA <=> Acetyl-CoA + Glyoxylate (damyloliticus) (R00473__cytop_damyloliticus)
   L-Malyl-CoA (damyloliticus) ⇌ Glyoxylate (damyloliticus) + Acetyl-CoA (damyloliticus)  (cytoplasmic (damyloliticus))

194. H2O + Acetoacetyl-CoA + Acetyl-CoA => CoA + (S)-3-Hydroxy-3-methylglutaryl-CoA (damyloliticus) (R01978__cytop_damyloliticus)
   Acetoacetyl-CoA (damyloliticus) + H2O (damyloliticus) + Acetyl-CoA (damyloliticus) → (S)-3-Hydroxy-3-methylglutaryl-CoA (damyloliticus) + CoA (damyloliticus)  (cytoplasmic (damyloliticus))

195. (R)-Mevalonate + CoA + 2 NADP+ <=> (S)-3-Hydroxy-3-methylglutaryl-CoA + 2 NADPH + 2 H+ (damyloliticus) (R02082__cytop_damyloliticus)
   (R)-Mevalonate (damyloliticus) + 2 NADP+ (damyloliticus) + CoA (damyloliticus) ⇌ (S)-3-Hydroxy-3-methylglutaryl-CoA (damyloliticus) + 2 NADPH (damyloliticus) + 2 H+ (damyloliticus)  (cytoplasmic (damyloliticus))

196. 2 ATP + H2O + L-Glutamine + H+ + HCO3- => Orthophosphate + 2 ADP + L-Glutamate + Carbamoyl phosphate (damyloliticus) (R00575__cytop_damyloliticus)
   L-Glutamine (damyloliticus) + 2 ATP (damyloliticus) + H2O (damyloliticus) + HCO3- (damyloliticus) + H+ (damyloliticus) → 2 ADP (damyloliticus) + Orthophosphate (damyloliticus) + L-Glutamate (damyloliticus) + Carbamoyl phosphate (damyloliticus)  (cytoplasmic (damyloliticus))

197. Carbamoyl phosphate + L-Aspartate => Orthophosphate + N-Carbamoyl-L-aspartate (damyloliticus) (R01397__cytop_damyloliticus)
   L-Aspartate (damyloliticus) + Carbamoyl phosphate (damyloliticus) → N-Carbamoyl-L-aspartate (damyloliticus) + Orthophosphate (damyloliticus)  (cytoplasmic (damyloliticus))

198. (S)-Dihydroorotate + H2O <=> N-Carbamoyl-L-aspartate (damyloliticus) (R01993__cytop_damyloliticus)
   H2O (damyloliticus) + (S)-Dihydroorotate (damyloliticus) ⇌ N-Carbamoyl-L-aspartate (damyloliticus)  (cytoplasmic (damyloliticus))

199. Orthophosphate + Deoxyinosine => Hypoxanthine + 2-Deoxy-D-ribose 1-phosphate (damyloliticus) (R02748__cytop_damyloliticus)
   Orthophosphate (damyloliticus) + Deoxyinosine (damyloliticus) → Hypoxanthine (damyloliticus) + 2-Deoxy-D-ribose 1-phosphate (damyloliticus)  (cytoplasmic (damyloliticus))

200. Uracil + 2-Deoxy-D-ribose 1-phosphate <=> Orthophosphate + Deoxyuridine (damyloliticus) (R02484__cytop_damyloliticus)
   2-Deoxy-D-ribose 1-phosphate (damyloliticus) + Uracil (damyloliticus) ⇌ Deoxyuridine (damyloliticus) + Orthophosphate (damyloliticus)  (cytoplasmic (damyloliticus))

201. ATP + Deoxyuridine <=> ADP + dUMP (damyloliticus) (R02099__cytop_damyloliticus)
   Deoxyuridine (damyloliticus) + ATP (damyloliticus) ⇌ dUMP (damyloliticus) + ADP (damyloliticus)  (cytoplasmic (damyloliticus))

202. ADP + dUDP <=> ATP + dUMP (damyloliticus) (R02098__cytop_damyloliticus)
   dUDP (damyloliticus) + ADP (damyloliticus) ⇌ dUMP (damyloliticus) + ATP (damyloliticus)  (cytoplasmic (damyloliticus))

203. Pyridoxal phosphate + L-Glutamate + Orthophosphate + 3 H2O => D-Glyceraldehyde 3-phosphate + D-Ribulose 5-phosphate + L-Glutamine (damyloliticus) (R07456__cytop_damyloliticus)
   Pyridoxal phosphate (damyloliticus) + Orthophosphate (damyloliticus) + L-Glutamate (damyloliticus) + 3 H2O (damyloliticus) → D-Glyceraldehyde 3-phosphate (damyloliticus) + D-Ribulose 5-phosphate (damyloliticus) + L-Glutamine (damyloliticus)  (cytoplasmic (damyloliticus))

204. L-Serine + Indoleglycerol phosphate <=> L-Tryptophan + D-Glyceraldehyde 3-phosphate + H2O (damyloliticus) (R02722__cytop_damyloliticus)
   L-Serine (damyloliticus) + Indoleglycerol phosphate (damyloliticus) ⇌ D-Glyceraldehyde 3-phosphate (damyloliticus) + L-Tryptophan (damyloliticus) + H2O (damyloliticus)  (cytoplasmic (damyloliticus))

205. Indoleglycerol phosphate <=> Indole + D-Glyceraldehyde 3-phosphate (damyloliticus) (R02340__cytop_damyloliticus)
   Indoleglycerol phosphate (damyloliticus) ⇌ D-Glyceraldehyde 3-phosphate (damyloliticus) + Indole (damyloliticus)  (cytoplasmic (damyloliticus))

206. D-Ribose 5-phosphate + D-Glyceraldehyde 3-phosphate + L-Glutamine => Pyridoxal phosphate + L-Glutamate + 3 H2O + Orthophosphate (damyloliticus) (R10089__cytop_damyloliticus)
   D-Ribose 5-phosphate (damyloliticus) + D-Glyceraldehyde 3-phosphate (damyloliticus) + L-Glutamine (damyloliticus) → Pyridoxal phosphate (damyloliticus) + Orthophosphate (damyloliticus) + L-Glutamate (damyloliticus) + 3 H2O (damyloliticus)  (cytoplasmic (damyloliticus))

207. NADH + L-Glutamate + H+ <=> H2O + NAD+ + L-Glutamate 5-semialdehyde (damyloliticus) (R00245__cytop_damyloliticus)
   NADH (damyloliticus) + L-Glutamate (damyloliticus) + H+ (damyloliticus) ⇌ L-Glutamate 5-semialdehyde (damyloliticus) + NAD+ (damyloliticus) + H2O (damyloliticus)  (cytoplasmic (damyloliticus))

208. L-Glutamate 5-semialdehyde => (S)-1-Pyrroline-5-carboxylate + H2O (damyloliticus) (R03314__cytop_damyloliticus)
   L-Glutamate 5-semialdehyde (damyloliticus) → (S)-1-Pyrroline-5-carboxylate (damyloliticus) + H2O (damyloliticus)  (cytoplasmic (damyloliticus))

209. NAD+ + Glycine + Hydrogen sulfide => 3 H2O + ADP-5-ethyl-4-methylthiazole-2-carboxylate + H+ + Nicotinamide (damyloliticus) (R12026__cytop_damyloliticus)
   Glycine (damyloliticus) + NAD+ (damyloliticus) + Hydrogen sulfide (damyloliticus) → Nicotinamide (damyloliticus) + ADP-5-ethyl-4-methylthiazole-2-carboxylate (damyloliticus) + 3 H2O (damyloliticus) + H+ (damyloliticus)  (cytoplasmic (damyloliticus))

210. ADP-5-ethyl-4-methylthiazole-2-carboxylate + H2O => 2-(2-Carboxy-4-methylthiazol-5-yl)ethyl phosphate + AMP (damyloliticus) (R10711__cytop_damyloliticus)
   ADP-5-ethyl-4-methylthiazole-2-carboxylate (damyloliticus) + H2O (damyloliticus) → AMP (damyloliticus) + 2-(2-Carboxy-4-methylthiazol-5-yl)ethyl phosphate (damyloliticus)  (cytoplasmic (damyloliticus))

211. 3 NADPH + 3 H+ + Sulfite => 3 H2O + 3 NADP+ + Hydrogen sulfide (damyloliticus) (R00858__cytop_damyloliticus)
   3 NADPH (damyloliticus) + Sulfite (damyloliticus) + 3 H+ (damyloliticus) → 3 NADP+ (damyloliticus) + 3 H2O (damyloliticus) + Hydrogen sulfide (damyloliticus)  (cytoplasmic (damyloliticus))

212. O-Phospho-L-serine + Hydrogen sulfide => L-Cysteine + Orthophosphate (damyloliticus) (R07274__cytop_damyloliticus)
   O-Phospho-L-serine (damyloliticus) + Hydrogen sulfide (damyloliticus) → L-Cysteine (damyloliticus) + Orthophosphate (damyloliticus)  (cytoplasmic (damyloliticus))

213. Orthophosphate + ADP => ATP + H2O (damyloliticus) (R00086__cytop_damyloliticus)
   ADP (damyloliticus) + Orthophosphate (damyloliticus) → ATP (damyloliticus) + H2O (damyloliticus)  (cytoplasmic (damyloliticus))

214. Orthophosphate + 5'-S-Methyl-5'-thioinosine => Hypoxanthine + S-Methyl-5-thio-D-ribose 1-phosphate (damyloliticus) (R09668__cytop_damyloliticus)
   Orthophosphate (damyloliticus) + 5'-S-Methyl-5'-thioinosine (damyloliticus) → Hypoxanthine (damyloliticus) + S-Methyl-5-thio-D-ribose 1-phosphate (damyloliticus)  (cytoplasmic (damyloliticus))

215. 5'-Methylthioadenosine + Orthophosphate => Adenine + S-Methyl-5-thio-D-ribose 1-phosphate (damyloliticus) (R01402__cytop_damyloliticus)
   S-Methyl-5-thio-D-ribose 1-phosphate (damyloliticus) + Adenine (damyloliticus) → Orthophosphate (damyloliticus) + 5'-Methylthioadenosine (damyloliticus)  (cytoplasmic (damyloliticus))

216. 5'-Methylthioadenosine + H2O => 5'-S-Methyl-5'-thioinosine + Ammonia (damyloliticus) (R09660__cytop_damyloliticus)
   H2O (damyloliticus) + 5'-Methylthioadenosine (damyloliticus) → Ammonia (damyloliticus) + 5'-S-Methyl-5'-thioinosine (damyloliticus)  (cytoplasmic (damyloliticus))

217. ATP + Xanthosine 5'-phosphate + Ammonia => AMP + Diphosphate + GMP (damyloliticus) (R01230__cytop_damyloliticus)
   Ammonia (damyloliticus) + ATP (damyloliticus) + Xanthosine 5'-phosphate (damyloliticus) → Diphosphate (damyloliticus) + AMP (damyloliticus) + GMP (damyloliticus)  (cytoplasmic (damyloliticus))

218. 2-Iminopropanoate + H2O <=> Pyruvate + Ammonia (damyloliticus) (R11099__cytop_damyloliticus)
   H2O (damyloliticus) + 2-Iminopropanoate (damyloliticus) ⇌ Ammonia (damyloliticus) + Pyruvate (damyloliticus)  (cytoplasmic (damyloliticus))

219. 2 ATP + Ammonia + CO2 + H2O => 2 ADP + Orthophosphate + Carbamoyl phosphate (damyloliticus) (R00149__cytop_damyloliticus)
   Ammonia (damyloliticus) + CO2 (damyloliticus) + 2 ATP (damyloliticus) + H2O (damyloliticus) → 2 ADP (damyloliticus) + Orthophosphate (damyloliticus) + Carbamoyl phosphate (damyloliticus)  (cytoplasmic (damyloliticus))

220. Carbamoyl phosphate + L-Ornithine => Orthophosphate + L-Citrulline (damyloliticus) (R01398__cytop_damyloliticus)
   L-Ornithine (damyloliticus) + Carbamoyl phosphate (damyloliticus) → L-Citrulline (damyloliticus) + Orthophosphate (damyloliticus)  (cytoplasmic (damyloliticus))

221. ATP + L-Citrulline + L-Aspartate => AMP + Diphosphate + N-(L-Arginino)succinate (damyloliticus) (R01954__cytop_damyloliticus)
   L-Aspartate (damyloliticus) + L-Citrulline (damyloliticus) + ATP (damyloliticus) → Diphosphate (damyloliticus) + N-(L-Arginino)succinate (damyloliticus) + AMP (damyloliticus)  (cytoplasmic (damyloliticus))

222. N-(L-Arginino)succinate <=> Fumarate + L-Arginine (damyloliticus) (R01086__cytop_damyloliticus)
   N-(L-Arginino)succinate (damyloliticus) ⇌ Fumarate (damyloliticus) + L-Arginine (damyloliticus)  (cytoplasmic (damyloliticus))

223. L-Arginine <=> Agmatine + CO2 (damyloliticus) (R00566__cytop_damyloliticus)
   L-Arginine (damyloliticus) ⇌ Agmatine (damyloliticus) + CO2 (damyloliticus)  (cytoplasmic (damyloliticus))

224. H2O + Agmatine => Urea + Putrescine (damyloliticus) (R01157__cytop_damyloliticus)
   Agmatine (damyloliticus) + H2O (damyloliticus) → Putrescine (damyloliticus) + Urea (damyloliticus)  (cytoplasmic (damyloliticus))

225. 0.2 NADPH + 0.2 NAD+ + 0.2 CoA + 0.2 S-Adenosyl-L-methionine + 0.2 Pyridoxal phosphate + 0.2 FAD + 0.2 Spermidine + 0.2 Thiamine + 0.2 Glutathione + 0.2 FMN + 0.2 Riboflavin + 0.2 Tetrahydrofolate + 0.2 Putrescine => e-Cofactor (damyloliticus) (e_Cofactor__cytop_damyloliticus)
   0.1757 Spermidine (damyloliticus) + 0.1757 NADPH (damyloliticus) + 0.1757 Tetrahydrofolate (damyloliticus) + 0.1757 FAD (damyloliticus) + 0.1757 NAD+ (damyloliticus) + 0.1757 Thiamine (damyloliticus) + 0.1757 FMN (damyloliticus) + 0.1757 Glutathione (damyloliticus) + 0.1757 Putrescine (damyloliticus) + 0.1757 CoA (damyloliticus) + 0.1757 S-Adenosyl-L-methionine (damyloliticus) + 0.1757 Pyridoxal phosphate (damyloliticus) + 0.1757 Riboflavin (damyloliticus) → e-Cofactor (damyloliticus)  (cytoplasmic (damyloliticus))

226. Putrescine + S-Adenosylmethioninamine <=> Spermidine + H+ + 5'-Methylthioadenosine (damyloliticus) (R01920__cytop_damyloliticus)
   Putrescine (damyloliticus) + S-Adenosylmethioninamine (damyloliticus) ⇌ Spermidine (damyloliticus) + 5'-Methylthioadenosine (damyloliticus) + H+ (damyloliticus)  (cytoplasmic (damyloliticus))

227. 3-Dehydroshikimate + NADPH + H+ <=> NADP+ + Shikimate (damyloliticus) (R02413__cytop_damyloliticus)
   3-Dehydroshikimate (damyloliticus) + NADPH (damyloliticus) + H+ (damyloliticus) ⇌ Shikimate (damyloliticus) + NADP+ (damyloliticus)  (cytoplasmic (damyloliticus))

228. L-Homoserine + NADP+ <=> L-Aspartate 4-semialdehyde + NADPH + H+ (damyloliticus) (R01775__cytop_damyloliticus)
   L-Homoserine (damyloliticus) + NADP+ (damyloliticus) ⇌ NADPH (damyloliticus) + L-Aspartate 4-semialdehyde (damyloliticus) + H+ (damyloliticus)  (cytoplasmic (damyloliticus))

229. L-Aspartate 4-semialdehyde + Pyruvate => (2S,4S)-4-Hydroxy-2,3,4,5-tetrahydrodipicolinate + H2O (damyloliticus) (R10147__cytop_damyloliticus)
   L-Aspartate 4-semialdehyde (damyloliticus) + Pyruvate (damyloliticus) → (2S,4S)-4-Hydroxy-2,3,4,5-tetrahydrodipicolinate (damyloliticus) + H2O (damyloliticus)  (cytoplasmic (damyloliticus))

230. S-Adenosyl-L-methionine + H+ => S-Adenosylmethioninamine + CO2 (damyloliticus) (R00178__cytop_damyloliticus)
   S-Adenosyl-L-methionine (damyloliticus) + H+ (damyloliticus) → CO2 (damyloliticus) + S-Adenosylmethioninamine (damyloliticus)  (cytoplasmic (damyloliticus))

231. 2 H2O + S-Adenosyl-L-methionine <=> CO2 + S-Adenosyl-L-homocysteine + 6 H+ (damyloliticus) (R10404__cytop_damyloliticus)
   S-Adenosyl-L-methionine (damyloliticus) + 2 H2O (damyloliticus) ⇌ CO2 (damyloliticus) + S-Adenosyl-L-homocysteine (damyloliticus) + 6 H+ (damyloliticus)  (cytoplasmic (damyloliticus))

232. S-Adenosyl-L-homocysteine + H2O <=> Adenosine + L-Homocysteine (damyloliticus) (R00192__cytop_damyloliticus)
   H2O (damyloliticus) + S-Adenosyl-L-homocysteine (damyloliticus) ⇌ Adenosine (damyloliticus) + L-Homocysteine (damyloliticus)  (cytoplasmic (damyloliticus))

233. H2O + Adenosine => Ammonia + Inosine (damyloliticus) (R01560__cytop_damyloliticus)
   Adenosine (damyloliticus) + H2O (damyloliticus) → Inosine (damyloliticus) + Ammonia (damyloliticus)  (cytoplasmic (damyloliticus))

234. ATP + UTP + Ammonia => ADP + Orthophosphate + CTP (damyloliticus) (R00571__cytop_damyloliticus)
   UTP (damyloliticus) + Ammonia (damyloliticus) + ATP (damyloliticus) → CTP (damyloliticus) + ADP (damyloliticus) + Orthophosphate (damyloliticus)  (cytoplasmic (damyloliticus))